AGORA2 Escherichia coli KTE188: Squalene and cholesterol synthesis
Organism: Escherichia coli KTE188
4 reactions and 7 genes.

- (R)-5-Diphosphomevalonate + ATP → ADP + CO2 + Isopentenyl diphosphate + phosphate in the cytosol. Diphosphomevalonate Decarboxylase, Cytosol, encoded by WP_000137653.1.
- Isopentenyl diphosphate ⇌ Dimethylallyl diphosphate in the cytosol. Isopentenyl-Diphosphate D-Isomerase (EC 5.3.3.2), encoded by A13M_RS07790 or WP_001192799.1.
- Farnesyl diphosphate ⇌ alpha-Farnesene + Diphosphate in the cytosol. (2E,6E)-farnesyl-diphosphate diphosphate-lyase(alpha-farnesene-forming), encoded by A13M_RS10200 or WP_001297933.1.
- ATP + (R)-mevalonate → (R)-5-phosphonatomevalonate(3-) + ADP + H+ in the cytosol. Mevalonate Kinase (ATP) Cytosol, encoded by WP_001219315.1 or WP_001534634.1.

Genes: WP_000137653.1, A13M_RS10200, WP_001297933.1, A13M_RS07790, WP_001192799.1, WP_001219315.1, WP_001534634.1